One subsystem of Escherichia_coli_K12_SEED_model (yw595/SEED), a genome-scale metabolic model of Escherichia coli K-12: 11 reactions and 9 genes.
The model file names no subsystems; reactions are grouped by the subsystem or pathway that their identifiers have in BiGG, VMH, KEGG or MetaCyc, so a group may be only a fragment of its pathway.

- NADPH + H+ + 1-deoxy-D-xylulose5-phosphate -> NADP + 2-C-methyl-D-erythritol4-phosphate in the cytosol. 1-Deoxy-D-xylulose-5-phosphate isomeroreductase (EC 1.1.1.267), encoded by peg.173.
- CTP + 2-C-methyl-D-erythritol4-phosphate -> PPi + 4--cytidine5-diphospho-2-C-methyl-D-erythritol in the cytosol. CTP: 2-C-Methyl-D-erythritol 4-phosphate cytidylyltransferase (EC 2.7.7.60), encoded by peg.2703.
- ATP + 4--cytidine5-diphospho-2-C-methyl-D-erythritol -> ADP + 2-phospho-4--cytidine5-diphospho-2-C-methyl-D-erythritol in the cytosol. ATP: 4-(Cytidine 5'-diphospho)-2-C-methyl-D-erythritol (EC 2.7.1.148), encoded by peg.1194.
- 2-phospho-4--cytidine5-diphospho-2-C-methyl-D-erythritol -> CMP + 2-C-methyl-D-erythritol2-4-cyclodiphosphate in the cytosol. 2-Phospho-4-(cytidine 5'-diphospho)-2-C-methyl-D-erythritol (EC 4.6.1.12), encoded by peg.2702.
- NADH + H+ + 1-Hydroxy-2-methyl-2-butenyl 4-diphosphate -> H2O + NAD + DMAPP in the cytosol. 1-hydroxy-2-methyl-2-(E)-butenyl 4-diphosphate reductase (dmpp) (EC 1.17.1.2), encoded by peg.29.
- Isopentenyldiphosphate + DMAPP -> PPi + Geranyldiphosphate in the cytosol. Dimethylallyl-diphosphate:isopentenyl-diphosphate (EC 2.5.1.10), encoded by peg.418.
- Isopentenyldiphosphate + Geranyldiphosphate -> PPi + Farnesyldiphosphate in the cytosol. Geranyl-diphosphate:isopentenyl-diphosphate geranyltrans-transferase (EC 2.5.1.10), encoded by peg.418.
- 5 Isopentenyldiphosphate + Farnesyldiphosphate -> 5 PPi + Farnesylfarnesylgeraniol in the cytosol. Octaprenyl pyrophosphate synthase (EC 2.5.1.90), encoded by peg.3130.
- 8 Isopentenyldiphosphate + Farnesyldiphosphate -> 8 PPi + Bactoprenyl diphosphate in the cytosol. Undecaprenyl diphosphate synthase (EC 2.5.1.31), encoded by peg.174.
- NADH + H+ + 1-Hydroxy-2-methyl-2-butenyl 4-diphosphate -> H2O + NAD + Isopentenyldiphosphate in the cytosol. 1-hydroxy-2-methyl-2-(E)-butenyl 4-diphosphate reductase (ipdp) (EC 1.17.1.2), encoded by peg.29.
- Isopentenyldiphosphate -> DMAPP in the cytosol. Isopentenyl-diphosphate delta3-delta2-isomerase (EC 5.3.3.2), encoded by peg.2841.

Genes: peg.173, peg.2841, peg.418, peg.3130, peg.2703, peg.1194, peg.2702, peg.29, peg.174

Subsystem: Terpenoid backbone biosynthesis